# Ribosome - Pseudomonas sp. NBB
KEGG pathway psnd03010
Organism: Pseudomonas sp. NBB (Prokaryotes > Bacteria > other Gammaproteobacteria > Pseudomonas)
The steps and any description are KEGG's general ones. This genome's genes are matched to them by orthology.
Only part of this genome's gene assignments is listed here.
Class: Genetic Information Processing > Translation

[Genes]
- rplK (NY023_02265): large subunit ribosomal protein L11 [K02867]
- rplN (NY023_02370): large subunit ribosomal protein L14 [K02874]
- rplP (NY023_02355): large subunit ribosomal protein L16 [K02878]
- rplR (NY023_02400): large subunit ribosomal protein L18 [K02881]
- rplW (NY023_02330): large subunit ribosomal protein L23 [K02892]
- rplX (NY023_02375): large subunit ribosomal protein L24 [K02895]
- rpmB (NY023_26845): large subunit ribosomal protein L28 [K02902]
- rplC (NY023_02320): large subunit ribosomal protein L3 [K02906]
- rpmG (NY023_26840): large subunit ribosomal protein L33 [K02913]
- rpmJ (NY023_02425): large subunit ribosomal protein L36 [K02919]
- rplI (NY023_24720): large subunit ribosomal protein L9 [K02939]
- rpsA (NY023_07305): small subunit ribosomal protein S1 [K02945]
- rpsL (NY023_02295): small subunit ribosomal protein S12 [K02950]
- rpsN (NY023_02385): small subunit ribosomal protein S14 [K02954]
- rpsS (NY023_02340): small subunit ribosomal protein S19 [K02965]
- rpsB (NY023_06095): small subunit ribosomal protein S2 [K02967]
- rpsF (NY023_24735): small subunit ribosomal protein S6 [K02990]
- rpsG (NY023_02300): small subunit ribosomal protein S7 [K02992]
- rpsH (NY023_02390): small subunit ribosomal protein S8 [K02994]
- rpsI (NY023_22965): small subunit ribosomal protein S9 [K02996]
